filtered-Reactions.tbl (DriesClose/Validation-PaRMMoSaHN): glutathione-mediated detoxification II
Organism: an organism or community that the file does not name
7 reactions and 3 genes.

1. L-Cysteine hydrogen-sulfide-lyase (deaminating; pyruvate-forming), EC 4.4.1.1, 4.2.1.15
   H2O + L-Cysteine → H+ + Pyruvate + NH3 + H2S  (cytosol)
   Genes: KDHFCO_00490 or KDHFCO_09215 or KDHFCO_11355

2. L-Cystine L-Cysteine-lyase (deaminating), EC 4.4.1.1, 4.2.1.15
   H2O + L-Cystine ⇌ Pyruvate + NH3 + Thiocysteine  (cytosol)
   Genes: KDHFCO_00490 or KDHFCO_09215 or KDHFCO_11355

3. Cystathionine L-homocysteine-lyase (deaminating), EC 4.4.1.13, 4.4.1.6, 4.4.1.8
   H2O + Cystathionine → Pyruvate + NH3 + Homocysteine  (cytosol)
   Genes: KDHFCO_00490 or KDHFCO_09215

4. Selenocystathionine L-homocysteine-lyase (deaminating), EC 4.4.1.13, 4.4.1.6, 4.4.1.8
   H2O + Selenocystathionine → Pyruvate + NH3 + Selenohomocysteine  (cytosol)
   Genes: KDHFCO_00490 or KDHFCO_09215

5. S-Alkyl-L-cysteine alkylthiol-lyase (deaminating), EC 4.4.1.13, 4.4.1.6, 4.4.1.8
   H2O + H+ + S-Alkyl-L-cysteine → Pyruvate + NH3 + Alkyl thiol  (cytosol)
   Genes: KDHFCO_00490 or KDHFCO_09215

6. RS-CH2-CH(NH3+)COO- thiol-lyase (deaminating), EC 4.4.1.13, 4.4.1.6, 4.4.1.8
   H2O + H+ + S-Aryl-L-cysteine → Pyruvate + NH3 + RSH  (cytosol)
   Genes: KDHFCO_00490 or KDHFCO_09215

7. L-cystathionine L-homocysteine-lyase (deaminating; pyruvate-forming), EC 4.4.1.13, 4.4.1.6, 4.4.1.8
   H2O + (2R)-2-azaniumyl-4-{[(2R)-2-azaniumyl-2-carboxylatoethyl]sulfanyl}butanoate → Pyruvate + NH3 + Homocysteine  (cytosol)
   Genes: KDHFCO_00490 or KDHFCO_09215